One subsystem of 1313.39228 (emmamglass/Bacterial_Pathogens_GENRE_Database), a genome-scale metabolic model of an organism or community that the file does not name: 4 reactions and 6 genes.
The model file names no subsystems; reactions are grouped by the subsystem or pathway that their identifiers have in BiGG, VMH, KEGG or MetaCyc, so a group may be only a fragment of its pathway.
Gene identifiers with a prefix, such as dia:Dtpsy_1592, appear to be sequence matches in KEGG and can belong to other species.

1. cis-1,3-Dichloropropene chlorohydrolase, EC 3.8.1.5
   cis-1,3-Dichloropropene + H2O <-> H+ + Cl- + cis-3-Chloro-2-propene-1-ol  (cytosol)
   Genes: dia:Dtpsy_1592

2. 1,2-Dichloroethane halidohydrolase, EC 3.8.1.5
   Dutch liquid + H2O <-> 2-Chloroethanol + H+ + Cl-  (cytosol)
   Genes: dia:Dtpsy_1592

3. trans-1,3-Dichloropropene chlorohydrolase, EC 3.8.1.5
   trans-1,3-Dichloropropene + H2O <-> trans-3-Chloro-2-propene-1-ol + H+ + Cl-  (cytosol)
   Genes: dia:Dtpsy_1592

4. cis-3-Chloro-2-propene-1-ol:NAD+ oxidoreductase, EC 1.1.1.1
   cis-3-Chloro-2-propene-1-ol + NAD <-> cis-3-Chloroallyl aldehyde + NADH + H+  (cytosol)
   Genes: std:SPPN_10495 or spd:SPD_1834 or snx:SPNOXC19020 or spn:SP_0285 or spn:SP_1855

Genes: std:SPPN_10495, spd:SPD_1834, snx:SPNOXC19020, spn:SP_0285, spn:SP_1855, dia:Dtpsy_1592

Subsystem: Chloroalkane and chloroalkene degradation